Path2Models BMID000000141364: D-Glutamine and D-glutamate metabolism
Organism: Corynebacterium diphtheriae (strain 31A)
6 reactions and 13 genes.
The model assigns no subsystems; reactions are grouped by the KEGG pathway of their KEGG reaction, so a group may be only a fragment of its pathway. Arrows are two-way because the pipeline did not curate directions.

1. UDP-N-acetylmuramoyl-L-alanine:D-glutamate ligase(ADP-forming) (MNXR5205_i), EC 6.3.2.9
   H(+) + ADP + phosphate + UDP-N-acetylmuramoyl-L-alanyl-D-glutamate(4-) ⇌ UDP-N-acetylmuramoyl-L-alaninate(3-) + ATP + D-glutamate  (intracellular)
   Genes: CD31A_1615 or MetaCyc_GH9X_1647_MONOMER
   KEGG R02783

2. glutamate racemase (MNXR31606_i), EC 5.1.1.3
   L-glutamate ⇌ D-glutamate  (intracellular)
   Genes: CD31A_1851 or MetaCyc_GH9X_1891_MONOMER
   KEGG R00260

3. UDP-N-acetylmuramate:L-alanine ligase (ADP-forming) (MNXR55986_i), EC 6.3.2.8
   H(+) + UDP-N-acetylmuramoyl-L-alaninate(3-) + ADP + phosphate ⇌ ATP + L-alanine zwitterion + UDP-N-acetyl-alpha-D-muramate  (intracellular)
   Genes: CD31A_1612 or MetaCyc_GH9X_1644_MONOMER
   KEGG R03193

4. L-Glutamine amidohydrolase (MNXR32746_i), EC 1.4.1.13, 1.4.7.1, 3.5.1.2, 3.5.1.38, 4.3.3.6, 6.3.5.4, 6.3.5.5
   H2O + L-glutamine zwitterion ⇌ NH4(+) + L-glutamate  (intracellular)
   Genes: CD31A_1658 or CD31A_1671 or MetaCyc_GH9X_1372_MONOMER or MetaCyc_GH9X_1373_MONOMER or MetaCyc_GH9X_1676_MONOMER
   KEGG R00256

5. L-Glutamate:NADP+ oxidoreductase (deaminating) (MNXR33333_i), EC 1.4.1.13, 1.4.1.2, 1.4.1.3, 1.4.1.4
   H2O + NADP(+) + L-glutamate ⇌ H(+) + NH4(+) + 2-oxoglutarate + NADPH  (intracellular)
   Genes: CD31A_1562 or MetaCyc_GH9X_1594_MONOMER
   KEGG R00248

6. L-glutamate:NAD+ oxidoreductase (deaminating) (MNXR32818_i), EC 1.4.1.2, 1.4.1.3, 1.4.1.4
   H2O + NAD(+) + L-glutamate ⇌ H(+) + NADH(2-) + NH4(+) + 2-oxoglutarate  (intracellular)
   Genes: CD31A_1562 or MetaCyc_GH9X_1594_MONOMER
   KEGG R00243